Leptolyngbya_sp.O-77 (paromita98/RECONSTRUCTION-OF-GENOME-SCALE-METABOLIC-MODEL): cellulose degradation II (fungi)
Organism: an organism or community that the file does not name
17 reactions and 2 genes.

reaction | equation | compartment | EC | gene rule | PMID
rxn00020_c0: cellobiose glucohydrolase | H2O + CELB → 2 beta-D-Glucose | cytosol | 3.2.1.21 | NZ_AP017367_1_1322007_1323359 | -
rxn00222_c0: cellobiose glucohydrolase | H2O + CELB → 2 D-Glucose | cytosol | 3.2.1.21 | NZ_AP017367_1_1322007_1323359 | -
rxn09978_c0: beta-glucosidase (methyl-alpha-D-glucoside) | H2O + alpha-Methyl-D-glucoside ⇌ D-Glucose + Methanol | cytosol | 3.2.1.21 | NZ_AP017367_1_1322007_1323359 | -
rxn09979_c0: beta-glucosidase | H2O + beta-Methylglucoside ⇌ D-Glucose + Methanol | cytosol | 3.2.1.21 | NZ_AP017367_1_1322007_1323359 | -
rxn03402_c0: beta-D-Glucosyl-2-coumarinate glucohydrolase | H2O + beta-D-Glucosyl-2-coumarinate → D-Glucose + 2-Coumarinate | cytosol | 3.2.1.21 | NZ_AP017367_1_1322007_1323359 | -
rxn06403_c0: D-Glucoside glucohydrolase | H2O + D-Glucoside → D-Glucose + ROH | cytosol | 3.2.1.21 | NZ_AP017367_1_1322007_1323359 | -
rxn06823_c0: Cyanoglycoside glucohydrolase | H2O + Cyanoglycoside → D-Glucose + Cyanohydrin | cytosol | 3.2.1.21 | NZ_AP017367_1_1322007_1323359 | -
rxn15007_c0: cellobiose glucohydrolase | H2O + beta-Cellobiose → 2 beta-D-Glucose | cytosol | 3.2.1.21 | NZ_AP017367_1_1322007_1323359 | -
rxn15033_c0: cellobiose glucohydrolase | H2O + alpha-Cellobiose → 2 ALPHA-D-GLUCOSE | cytosol | 3.2.1.21 | NZ_AP017367_1_1322007_1323359 | -
rxn15501_c0: Cyanoglycoside glucohydrolase | H2O + Cyanoglycoside → beta-D-Glucose + Cyanohydrin | cytosol | 3.2.1.21 | NZ_AP017367_1_1322007_1323359 | -
rxn15502_c0: Cyanoglycoside glucohydrolase | H2O + Cyanoglycoside → Cyanohydrin + ALPHA-D-GLUCOSE | cytosol | 3.2.1.21 | NZ_AP017367_1_1322007_1323359 | -
rxn15505_c0: beta-D-Glucosyl-2-coumarinate glucohydrolase | H2O + beta-D-Glucosyl-2-coumarinate → beta-D-Glucose + 2-Coumarinate | cytosol | 3.2.1.21 | NZ_AP017367_1_1322007_1323359 | -
rxn15506_c0: beta-D-Glucosyl-2-coumarinate glucohydrolase | H2O + beta-D-Glucosyl-2-coumarinate → 2-Coumarinate + ALPHA-D-GLUCOSE | cytosol | 3.2.1.21 | NZ_AP017367_1_1322007_1323359 | -
rxn15575_c0: 1,4-beta-D-Glucan glucohydrolase | H2O + Cellulose → beta-D-Glucose | cytosol | 3.2.1.21 | NZ_AP017367_1_1322007_1323359 | -
rxn90110_c0: Exo-cellulase | H2O + 4 Cellulose → Cellotetraose | extracellular space | 3.2.1.4 | NZ_AP017367_1_3238963_3240099 | -
rxn90111_c0: Exo-cellobiohydrolase | H2O + Cellotetraose → 2 CELB | extracellular space | 3.2.1.91 | NZ_AP017367_1_1322007_1323359 | -
rxn90112_c0: Extracellular cellulose degradation | 499 H2O + Cellulose-e0 → 500 D-Glucose | extracellular space | 3.2.1.21 | NZ_AP017367_1_1322007_1323359 | -